One subsystem of L_lactis_310 (DriesClose/Validation-PaRMMoSaHN), a genome-scale metabolic model of an organism or community that the file does not name: 7 reactions and 4 genes.

reaction | equation | compartment | EC | gene rule | PMID
UDPglucose 4-epimerase | UDP-glucose <=> UDP-galactose | cytosol | 5.1.3.2 | MAHDIM_11410 | -
UTP:alpha-D-galactose-1-phosphate uridylyltransferase | UTP + D-Galactose 1-phosphate <=> PPi + UDP-galactose | cytosol | 2.7.7.64, 2.7.7.10 | MAHDIM_04900 | -
UDP-N-acetyl-D-glucosamine 4-epimerase | UDP-N-acetylglucosamine <=> UDP-N-acetyl-D-galactosamine | cytosol | 5.1.3.2 | MAHDIM_01670 or MAHDIM_11410 | -
ATP:D-galactose 1-phosphotransferase | ATP + Galactose => H+ + ADP + D-Galactose 1-phosphate | cytosol | 2.7.1.6 | MAHDIM_11430 | -
dTDPglucose 4-epimerase | dTDPglucose <=> dTDP-galactose | cytosol | 5.1.3.2 | MAHDIM_11410 | -
ATP:D-galactose 1-phosphotransferase | ATP + beta D-Galactose => H+ + ADP + D-Galactose 1-phosphate | cytosol | 2.7.1.6 | MAHDIM_11430 | -
ATP:D-galactose 1-phosphotransferase | ATP + alpha-D-Galactose => H+ + ADP + D-Galactose 1-phosphate | cytosol | 2.7.1.6 | MAHDIM_11430 | -

Genes: MAHDIM_11410, MAHDIM_01670, MAHDIM_04900, MAHDIM_11430

Subsystem: D-galactose detoxification